One subsystem of Path2Models BMID000000141358, a genome-scale metabolic model of Corynebacterium diphtheriae (strain HC03): 20 reactions and 23 genes.
The model assigns no subsystems; reactions are grouped by the KEGG pathway of their KEGG reaction, so a group may be only a fragment of its pathway. Arrows are two-way because the pipeline did not curate directions.

1. isocitrate hydro-lyase (cis-aconitate-forming), EC 4.2.1.3
   H2O + cis-aconitate(3-) ⇌ isocitrate(3-)  (intracellular)
   Genes: CDHC03_1187

2. citrate hydro-lyase (cis-aconitate-forming), EC 4.2.1.3, 4.2.1.4
   H2O + cis-aconitate(3-) ⇌ citrate  (intracellular)
   Genes: CDHC03_1187 or MetaCyc_GH8A_1222_MONOMER

3. acetyl-CoA:oxaloacetate C-acetyltransferase (thioester-hydrolysing), EC 2.3.3.1, 2.3.3.3, 4.1.3.7
   H2O + acetyl-CoA(4-) + oxaloacetate ⇌ H(+) + CoA + citrate  (intracellular)
   Genes: CDHC03_0708 or CDHC03_0756 or MetaCyc_GH8A_730_MONOMER

4. L-Glutamate:ammonia ligase (ADP-forming), EC 6.3.1.2
   H(+) + L-glutamine zwitterion + ADP + phosphate ⇌ NH4(+) + ATP + L-glutamate  (intracellular)
   Genes: CDHC03_1556 or CDHC03_1569 or MetaCyc_GH8A_1593_MONOMER or MetaCyc_GH8A_1606_MONOMER

5. glycine synthase, EC 1.4.4.2, 1.8.1.4, 2.1.2.10
   glycine + (6S)-5,6,7,8-tetrahydrofolate + NAD(+) ⇌ NADH(2-) + CO(2) + NH4(+) + (6R)-5,10-methylenetetrahydrofolate  (intracellular)
   Genes: MetaCyc_GH8A_311_MONOMER

6. 5,10-Methylenetetrahydrofolate:glycine hydroxymethyltransferase, EC 2.1.2.1
   (6R)-5,10-methylenetetrahydrofolate + H2O + glycine ⇌ L-serine + (6S)-5,6,7,8-tetrahydrofolate  (intracellular)
   Genes: CDHC03_0836 or MetaCyc_GH8A_861_MONOMER

7. L-Serine:glyoxylate aminotransferase, EC 2.6.1.45
   L-serine + glyoxylate ⇌ glycine + 3-hydroxypyruvate  (intracellular)
   Genes: CDHC03_0836

8. D-Glycerate:NADP+ 2-oxidoreductase, EC 1.1.1.79, 1.1.1.81, 1.1.1.92
   H(+) + 3-hydroxypyruvate + NADPH ⇌ D-glycerate + NADP(+)  (intracellular)

9. ATP:(R)-glycerate 3-phosphotransferase, EC 2.7.1.31
   H(+) + 3-phospho-D-glycerate + ADP ⇌ D-glycerate + ATP  (intracellular)
   Genes: CDHC03_1461 or MetaCyc_GH8A_1498_MONOMER

10. 10-Formyltetrahydrofolate amidohydrolase, EC 3.5.1.10
   H2O + 10-formyltetrahydrofolate(2-) ⇌ H(+) + formate + (6S)-5,6,7,8-tetrahydrofolate  (intracellular)

11. (S)-malate:NAD+ oxidoreductase, EC 1.1.1.299, 1.1.1.37, 1.1.1.38
   H(+) + NADH(2-) + oxaloacetate ⇌ NAD(+) + (S)-malate  (intracellular)
   Genes: CDHC03_1698

12. (S)-Malate:CoA ligase (ADP-forming), EC 6.2.1.9
   CoA + ATP + (S)-malate ⇌ (S)-malyl-CoA + ADP + phosphate  (intracellular)

13. (3S)-3-carboxy-3-hydroxypropanoyl-CoA glyoxylate-lyase (acetyl-CoA-forming), EC 4.1.3.24
   acetyl-CoA(4-) + glyoxylate ⇌ (S)-malyl-CoA  (intracellular)

14. acetyl-CoA:glyoxylate C-acetyltransferase (thioester-hydrolysing, carboxymethyl-forming), EC 2.3.3.9, 4.1.3.2
   H2O + acetyl-CoA(4-) + glyoxylate ⇌ H(+) + CoA + (S)-malate  (intracellular)

15. (R)-Methylmalonyl-CoA CoA-carbonylmutase, EC 5.4.99.2
   succinyl-CoA(5-) ⇌ (R)-methylmalonyl-CoA(5-)  (intracellular)
   Genes: CDHC03_1177 or CDHC03_1178

16. Methylmalonyl-CoA epimerase, EC 5.1.99.1
   (R)-methylmalonyl-CoA(5-) ⇌ (S)-methylmalonyl-CoA(5-)  (intracellular)
   Genes: CDHC03_0960

17. Propanoyl-CoA:carbon-dioxide ligase (ADP-forming), EC 6.4.1.3
   H(+) + (S)-methylmalonyl-CoA(5-) + ADP + phosphate ⇌ ATP + bicarbonate + propionyl-CoA(4-)  (intracellular)
   Genes: CDHC03_0582 or CDHC03_0584

18. hydrogen-peroxide:hydrogen-peroxide oxidoreductase, EC 1.11.1.21, 1.11.1.6
   2 H2O + dioxygen ⇌ 2 hydrogen peroxide  (intracellular)
   Genes: CDHC03_0214 or MetaCyc_GH8A_226_MONOMER

19. (2S)-ethylmalonyl-CoA epimerase, EC 5.1.99.1
   (2S)-ethylmalonyl-CoA ⇌ (S)-ethylmalonyl-CoA  (intracellular)
   Genes: CDHC03_0960

20. 2-Phosphoglycolate phosphohydrolase, EC 3.1.3.18
   H2O + 2-phosphonatoglycolate(3-) ⇌ glycolate + phosphate  (intracellular)
   Genes: MetaCyc_GH8A_1617_MONOMER

Genes: CDHC03_1187, MetaCyc_GH8A_1222_MONOMER, CDHC03_0708, CDHC03_0756, MetaCyc_GH8A_730_MONOMER, CDHC03_1698, CDHC03_1556, CDHC03_1569, MetaCyc_GH8A_1593_MONOMER, MetaCyc_GH8A_1606_MONOMER, CDHC03_1461, MetaCyc_GH8A_1498_MONOMER, CDHC03_0836, MetaCyc_GH8A_861_MONOMER, CDHC03_1177, CDHC03_1178, CDHC03_0960, CDHC03_0582, CDHC03_0584, CDHC03_0214, MetaCyc_GH8A_226_MONOMER, MetaCyc_GH8A_1617_MONOMER, MetaCyc_GH8A_311_MONOMER

Subsystem: Glyoxylate and dicarboxylate metabolism